AGORA2 Acinetobacter baumannii AC12: Pyruvate metabolism
Organism: Acinetobacter baumannii AC12
18 reactions and 28 genes.

1. aldehyde dehydrogenase (aminoacetaldehyde, nad[c]) (AACGLYDH), EC 1.2.1.3
   Aminoacetaldehyde + H2O + NAD+ <=> Glycine + 2 H+ + NADH  (cytosol)
   Genes: Acinetobacter_baumannii_AC12__.RAST.CDS.84 or Acinetobacter_baumannii_AC12__.RAST.CDS.3289 or Acinetobacter_baumannii_AC12__.RAST.CDS.2697 or Acinetobacter_baumannii_AC12__.RAST.CDS.3315 or Acinetobacter_baumannii_AC12__.RAST.CDS.1638 or Acinetobacter_baumannii_AC12__.RAST.CDS.2310 or Acinetobacter_baumannii_AC12__.RAST.CDS.571 or Acinetobacter_baumannii_AC12__.RAST.CDS.1707
   MetaNetX MNXR27865

2. acetate kinase (ACKr), EC 2.7.2.1
   Acetate + ATP <=> Acetyl phosphate + ADP  (cytosol)
   Genes: Acinetobacter_baumannii_AC12__.RAST.CDS.50
   MetaNetX MNXR390

3. phosphotransacetylase (PTAr), EC 2.3.1.8
   Acetyl-CoA + phosphate <=> Acetyl phosphate + CoA  (cytosol)
   Genes: Acinetobacter_baumannii_AC12__.RAST.CDS.51
   MetaNetX MNXR4502

4. 2-Oxogluterate synthase (AKGS), EC 1.2.4.2, 1.8.1.4, 2.3.1.61
   CO2 + NADH + Succinyl-CoA => 2-Oxoglutarate + CoA + NAD+  (cytosol)
   Genes: Acinetobacter_baumannii_AC12__.RAST.CDS.1747 or Acinetobacter_baumannii_AC12__.RAST.CDS.1745 or Acinetobacter_baumannii_AC12__.RAST.CDS.1746
   MetaNetX MNXR595

5. alcohol dehydrogenase (glycerol) (ALCD19), EC 1.1.1.1
   D-Glyceraldehyde + H+ + NADH <=> Glycerol + NAD+  (cytosol)
   Genes: Acinetobacter_baumannii_AC12__.RAST.CDS.1157 or Acinetobacter_baumannii_AC12__.RAST.CDS.2445 or Acinetobacter_baumannii_AC12__.RAST.CDS.1894 or Acinetobacter_baumannii_AC12__.RAST.CDS.2299 or Acinetobacter_baumannii_AC12__.RAST.CDS.1764 or Acinetobacter_baumannii_AC12__.RAST.CDS.3286
   MetaNetX MNXR68334

6. L-Lactate dehydrogenase, irreversible (L_LACD)
   2 Ferricytochrome c + L-lactate => 2 Ferrocytochrome C + 2 H+ + Pyruvate  (cytosol)
   Genes: Acinetobacter_baumannii_AC12__.RAST.CDS.638

7. D-Lactate Dehydrogenase (LDH_D), EC 1.1.1.28
   D-lactate + NAD+ <=> H+ + NADH + Pyruvate  (cytosol)
   Genes: Acinetobacter_baumannii_AC12__.RAST.CDS.639
   Rhea 16372; KEGG R00704; MetaNetX MNXR101037

8. pyruvate decarboxylase (PYRDC), EC 4.1.1.1
   H+ + Pyruvate => Acetaldehyde + CO2  (cytosol)
   Genes: Acinetobacter_baumannii_AC12__.RAST.CDS.573
   MetaNetX MNXR4550

9. acetaldehyde dehydrogenase (acetylating) (ACALD), EC 1.2.1.10
   Acetaldehyde + CoA + NAD+ <=> Acetyl-CoA + H+ + NADH  (cytosol)
   MetaNetX MNXR353

10. Acetyl-CoA:carbon-dioxide ligase (ADP-forming) (ACCOACL), EC 6.4.1.2
   Acetyl-CoA + Carboxybiotin-carboxyl-carrier protein => Holocarboxylase (biotin covalent bound to Lys residue of apoC) + Malonyl-CoA  (cytosol)
   Genes: Acinetobacter_baumannii_AC12__.RAST.CDS.2146 and Acinetobacter_baumannii_AC12__.RAST.CDS.2036
   MetaNetX MNXR48676

11. L-Lactate dehydrogenase (ubiquinone) (L_LACD2), EC 1.1.2.3
   L-lactate + Ubiquinone-8 => Pyruvate + Ubiquinol-8  (cytosol)
   Genes: Acinetobacter_baumannii_AC12__.RAST.CDS.638
   MetaNetX MNXR55668

12. L-Lactate dehydrogenase (menaquinone) (L_LACD3), EC 1.1.2.3
   L-lactate + Menaquinone 8 => Menaquinol 8 + Pyruvate  (cytosol)
   Genes: Acinetobacter_baumannii_AC12__.RAST.CDS.638
   MetaNetX MNXR69304

13. Malic Enzyme (NADP) (ME2), EC 1.1.1.40
   L-malate + NADP+ => CO2 + NADPH + Pyruvate  (cytosol)
   Genes: Acinetobacter_baumannii_AC12__.RAST.CDS.863
   Rhea 18256; KEGG R00216; MetaNetX MNXR101443

14. phosphoenolpyruvate carboxylase, reversible (PPCr), EC 4.1.1.31
   H+ + Oxaloacetate + phosphate <=> CO2 + H2O + Phosphoenolpyruvate  (cytosol)
   Genes: Acinetobacter_baumannii_AC12__.RAST.CDS.1173
   MetaNetX MNXR4381

15. D-Lactate dehydrogenase irreversible (D_LACD), EC 1.1.2.4, 1.1.2.5
   2 Ferricytochrome c + D-lactate => 2 Ferrocytochrome C + 2 H+ + Pyruvate  (cytosol)
   Genes: Acinetobacter_baumannii_AC12__.RAST.CDS.639
   MetaNetX MNXR68632

16. Hydroxyacylglutathione Hydrolase (GLYOX), EC 3.1.2.6
   H2O + (R)-S-lactoylglutathionate(1-) => Reduced glutathione + H+ + D-lactate  (cytosol)
   Genes: Acinetobacter_baumannii_AC12__.RAST.CDS.2967
   Rhea 25248; KEGG R01736; MetaNetX MNXR100353

17. Lactoylglutathione Lyase (LGTHL), EC 4.4.1.5
   Reduced glutathione + methylglyoxal => (R)-S-lactoylglutathionate(1-)  (cytosol)
   Genes: Acinetobacter_baumannii_AC12__.RAST.CDS.2333
   Rhea 19072; KEGG R02530; MetaNetX MNXR100355

18. D-lactate dehydrogenase (LDH_D2), EC 1.1.2.4
   D-lactate + Ubiquinone-8 => Pyruvate + Ubiquinol-8  (cytosol)
   Genes: Acinetobacter_baumannii_AC12__.RAST.CDS.639
   MetaNetX MNXR69308

Genes: Acinetobacter_baumannii_AC12__.RAST.CDS.84, Acinetobacter_baumannii_AC12__.RAST.CDS.3289, Acinetobacter_baumannii_AC12__.RAST.CDS.2697, Acinetobacter_baumannii_AC12__.RAST.CDS.3315, Acinetobacter_baumannii_AC12__.RAST.CDS.1638, Acinetobacter_baumannii_AC12__.RAST.CDS.2310, Acinetobacter_baumannii_AC12__.RAST.CDS.571, Acinetobacter_baumannii_AC12__.RAST.CDS.1707, Acinetobacter_baumannii_AC12__.RAST.CDS.2146, Acinetobacter_baumannii_AC12__.RAST.CDS.2036, Acinetobacter_baumannii_AC12__.RAST.CDS.50, Acinetobacter_baumannii_AC12__.RAST.CDS.1747, Acinetobacter_baumannii_AC12__.RAST.CDS.1745, Acinetobacter_baumannii_AC12__.RAST.CDS.1746, Acinetobacter_baumannii_AC12__.RAST.CDS.1157, Acinetobacter_baumannii_AC12__.RAST.CDS.2445, Acinetobacter_baumannii_AC12__.RAST.CDS.1894, Acinetobacter_baumannii_AC12__.RAST.CDS.2299, Acinetobacter_baumannii_AC12__.RAST.CDS.1764, Acinetobacter_baumannii_AC12__.RAST.CDS.3286, Acinetobacter_baumannii_AC12__.RAST.CDS.639, Acinetobacter_baumannii_AC12__.RAST.CDS.2967, Acinetobacter_baumannii_AC12__.RAST.CDS.2333, Acinetobacter_baumannii_AC12__.RAST.CDS.638, Acinetobacter_baumannii_AC12__.RAST.CDS.863, Acinetobacter_baumannii_AC12__.RAST.CDS.1173, Acinetobacter_baumannii_AC12__.RAST.CDS.51, Acinetobacter_baumannii_AC12__.RAST.CDS.573